# Cardiolipin Biosynthesis CL(12:0/17:0/21:0/23:0) (SMP0265345)

Organism: Mus musculus
Category: Metabolite Pathway / Metabolic

## Summary
Cardiolipin (CL) is an important component of the inner mitochondrial membrane where it constitutes about 20% of the total lipid composition. It is essential for the optimal function of numerous enzymes that are involved in mitochondrial energy metabolism (Wikipedia). Cardiolipin biosynthesis occurs mainly in the mitochondria, but there also exists an alternative synthesis route for CDP-diacylglycerol that takes place in the endoplasmic reticulum. This second route may supplement this pathway. All membrane-localized enzymes are coloured dark green in the image. First, dihydroxyacetone phosphate (or glycerone phosphate) from glycolysis is used by the cytosolic enzyme glycerol-3-phosphate dehydrogenase [NAD(+)] to synthesize sn-glycerol 3-phosphate. Second, the mitochondrial outer membrane enzyme glycerol-3-phosphate acyltransferase esterifies an acyl-group to the sn-1 position of sn-glycerol 3-phosphate to form 1-acyl-sn-glycerol 3-phosphate (lysophosphatidic acid or LPA). Third, the enzyme 1-acyl-sn-glycerol-3-phosphate acyltransferase converts LPA into phosphatidic acid (PA or 1,2-diacyl-sn-glycerol 3-phosphate) by esterifying an acyl-group to the sn-2 position of the glycerol backbone. PA is then transferred to the inner mitochondrial membrane to continue cardiolipin synthesis. Fourth, magnesium-dependent phosphatidate cytidylyltransferase catalyzes the conversion of PA into CDP-diacylglycerol. Fifth, CDP-diacylglycerol--glycerol-3-phosphate 3-phosphatidyltransferase synthesizes phosphatidylglycerophosphate (PGP). Sixth, phosphatidylglycerophosphatase and protein-tyrosine phosphatase dephosphorylates PGP to form phosphatidylglycerol (PG). Last, cardiolipin synthase catalyzes the synthesis of cardiolipin by transferring a phosphatidyl group from a second CDP-diacylglycerol to PG. It requires a divalent metal cation cofactor.

## References
PMID 3027100, PMID 3755721, PMID 3015943, PMID 1721057, PMID 16682971, PMID 16141072